AGORA2 Escherichia coli 201600 1: Drug metabolism
Organism: Escherichia coli 201600 1
184 reactions and 3 genes.

reaction | equation | compartment | EC | gene rule | PMID
1-hydroxy S-ibuprofen beta-glucuronidase | 1-hydroxy S-ibuprofen-glucuronide + Water => 1-hydroxy S-ibuprofen + D-glucuronate + proton | cytosol | - | 1116129.3.2309_56.peg | -
1-OH-midazolam-glucuronide beta-glucuronidase | 1-OH-midazolam-glucuronide + Water => 1-OH-midazolam + D-glucuronate | cytosol | - | 1116129.3.2309_56.peg | -
2-hydroxy-atorvastatin-acyl-glucuronide beta-glucuronidase | 2-hydroxy-atorvastatin-acyl-glucuronide + Water => 2-hydroxy-atorvastatin-acid / ortho-hydroxy-atorvastatin acid + D-glucuronate + proton | cytosol | - | 1116129.3.2309_56.peg | -
2-hydroxy-atorvastatin-lactone-glucuronide beta-glucuronidase | 2-hydroxy-atorvastatin-lactone-glucuronide + Water => 2-hydroxy-atorvastatin-lactone / ortho-hydroxy-atorvastatin lactone + D-glucuronate | cytosol | - | 1116129.3.2309_56.peg | -
2-hydroxy-S-ibuprofen beta-glucuronidase | 2-hydroxy S-ibuprofen-glucuronide + Water => 2-hydroxy-S-ibuprofen + D-glucuronate + proton | cytosol | - | 1116129.3.2309_56.peg | -
2-Hydroxy Carbamazepine Glucuronide beta-glucuronidase | 2-Hydroxy Carbamazepine Glucuronide + Water => 2-Hydroxycarbamazepine + D-glucuronate | cytosol | - | 1116129.3.2309_56.peg | -
2-Hydroxymetronidazole Glucuronide beta-glucuronidase | 2-Hydroxymetronidazole Glucuronide + Water => 2-Hydroxymetronidazole + D-glucuronate | cytosol | - | 1116129.3.2309_56.peg | -
3-hydroxy S-ibuprofen beta-glucuronidase | 3-hydroxy S-ibuprofen-glucuronide + Water => 3-hydroxy S-ibuprofen + D-glucuronate + proton | cytosol | - | 1116129.3.2309_56.peg | -
3-Hydroxy Carbamazepine Glucuronide beta-glucuronidase | 3-Hydroxy Carbamazepine Glucuronide + Water => 3-Hydroxycarbamazepine + D-glucuronate | cytosol | - | 1116129.3.2309_56.peg | -
3-Hydroxydesloratadine Glucuronide beta-glucuronidase | 3-Hydroxydesloratadine Glucuronide + Water => 3-Hydroxydesloratadine + D-glucuronate | cytosol | - | 1116129.3.2309_56.peg | -
3-Hydroxy N-Desethylamiodarone Glucuronide (3-Hydroxy_MDEA_Glc) (M15) beta-glucuronidase | 3-Hydroxy N-Desethylamiodarone Glucuronide (3-Hydroxy_MDEA_Glc) (M15) + Water => 3-Hydroxy N-Desethylamiodarone (3-Hydroxy_MDEA) (M8) + D-glucuronate | cytosol | - | 1116129.3.2309_56.peg | -
3-Hydroxymorphinan O-Glucuronide beta-glucuronidase | 3-Hydroxymorphinan O-Glucuronide + Water => 3-Hydroxymorphinan + D-glucuronate | cytosol | - | 1116129.3.2309_56.peg | -
4-Dehydroxytempol 1-O-Glucuronide beta-glucuronidase | 4-Dehydroxytempol 1-O-Glucuronide + Water => 4-Dehydroxytempol + D-glucuronate + proton | cytosol | - | 1116129.3.2309_56.peg | -
4-OH-midazolam-glucuronide beta-glucuronidase | 4-OH-midazolam-glucuronide + Water => 4-OH-midazolam + D-glucuronate | cytosol | - | 1116129.3.2309_56.peg | -
4-Hydroxydiclofenac Glucuronide beta-glucuronidase | 4-Hydroxydiclofenac Glucuronide + Water => 4-Hydroxydiclofenac + D-glucuronate + proton | cytosol | - | 1116129.3.2309_56.peg | -
4-Hydroxybenzyl Ketoprofen Glucuronide beta-glucuronidase | 4-Hydroxybenzyl Ketoprofen Glucuronide + Water => 4-Hydroxybenzyl Ketoprofen + D-glucuronate + proton | cytosol | - | 1116129.3.2309_56.peg | -
4-Hydroxy Levamisole Glucuronide beta-glucuronidase | 4-Hydroxy Levamisole Glucuronide + Water => 4-Hydroxy Levamisole (M1) + D-glucuronate | cytosol | - | 1116129.3.2309_56.peg | -
4-Hydroxymethamphetamine Glucuronide beta-glucuronidase | 4-Hydroxymethamphetamine Glucuronide + Water => 4-Hydroxymethamphetamine + D-glucuronate + proton | cytosol | - | 1116129.3.2309_56.peg | -
4-Hydroxypropranolol Glucuronide beta-glucuronidase | 4-Hydroxypropranolol Glucuronide + Water => 4-Hydroxypropanolol + D-glucuronate | cytosol | - | 1116129.3.2309_56.peg | -
4-Hydroxy Triazolam Glucuronide beta-glucuronidase | 4-Hydroxy Triazolam Glucuronide + Water => 4-Hydroxytriazolam + D-glucuronate | cytosol | - | 1116129.3.2309_56.peg | -
4-Hydroxyvoriconazole Glucuronide beta-glucuronidase | 4-Hydroxyvoriconazole Glucuronide + Water => 4-Hydroxyvoriconazole + D-glucuronate + proton | cytosol | - | 1116129.3.2309_56.peg | -
5-hydroxy-fluvastatin-glucuronide beta-glucuronidase | 5-hydroxy-fluvastatin-glucuronide + Water => 5-hydroxy-fluvastatin + D-glucuronate | cytosol | - | 1116129.3.2309_56.peg | -
5-Hydroxy-Sulfapyridine-O-Glucuronide beta-glucuronidase | 5-Hydroxy-Sulfapyridine-O-Glucuronide + Water => 5-Hydroxy-Sulfapyridine + D-glucuronate + proton | cytosol | - | 1116129.3.2309_56.peg | -
6-beta-OH-gliclazide-glucuronide beta-glucuronidase | 6-beta-OH-gliclazide-glucuronide + Water => 6-beta-OH-gliclazide + D-glucuronate | cytosol | - | 1116129.3.2309_56.peg | -
6-hydroxy-fluvastatin-glucuronide beta-glucuronidase | 6-hydroxy-fluvastatin-glucuronide + Water => 6-hydroxy-fluvastatin + D-glucuronate | cytosol | - | 1116129.3.2309_56.peg | -
7-beta-OH-gliclazide beta-glucuronidase | 7-beta-OH-gliclazide-glucuronide + Water => 7-beta-OH-gliclazide + D-glucuronate | cytosol | - | 1116129.3.2309_56.peg | -
7-hydroxy-Efavirenz Glucuronide beta-glucuronidase | 7-hydroxy-Efavirenz Glucuronide + Water => 7-hydroxy-Efavirenz + D-glucuronate + proton | cytosol | - | 1116129.3.2309_56.peg | -
8 14-Dihydroxyefavirenz Glucuronide beta-glucuronidase | 8,14-Dihydroxyefavirenz Glucuronide + Water => 8,14-Dihydroxyefavirenz + D-glucuronate + proton | cytosol | - | 1116129.3.2309_56.peg | -
8-hydroxy-Efavirenz Glucuronide beta-glucuronidase | 8-hydroxy-Efavirenz Glucuronide + Water => 8-hydroxy-Efavirenz + D-glucuronate + proton | cytosol | - | 1116129.3.2309_56.peg | -
5-aminosalicylic acid acetylation | 5-Aminosalicylic Acid (Mesalamine) + Acetyl-CoA => N-Acetyl-5-Aminosalicylic Acid + Coenzyme A | cytosol | - | 1116129.3.2090_48.peg | -
Acetaminophen glucuronide beta-glucuronidase | Acetaminophen glucuronide + Water => acetaminophen/ paracetamol + D-glucuronate | cytosol | - | 1116129.3.2309_56.peg | -
Acetaminophen Glucuronide beta-glucuronidase | Acetaminophen Glucuronide + Water => acetaminophen/ paracetamol + D-glucuronate | cytosol | - | 1116129.3.2309_56.peg | -
Acetyl 4-Aminobenzoylglycine Glucuronide beta-glucuronidase | Acetyl 4-Aminobenzoylglycine Glucuronide + Water => Acetyl 4-Aminobenzoylglycine + D-glucuronate | cytosol | - | 1116129.3.2309_56.peg | -
Glycerone Phosphate Phosphohydrolase (Fostamatinib), periplasmatic | O2 [periplasm] + R788 (Fostamatinib) [periplasm] => Carbon dioxide [periplasm] + proton [cytosol] + hydrogenphosphate [cytosol] + R406 [periplasm] | several | - | - | -
4-Hydroxyalprazolam Glucuronide beta-glucuronidase | 4-Hydroxyalprazolam Glucuronide + Water => 4-Hydroxyalprazolam + D-glucuronate | cytosol | - | 1116129.3.2309_56.peg | -
Alpha-Hydroxyalprazolam Glucuronide beta-glucuronidase | Alpha-Hydroxyalprazolam Glucuronide + Water => Alpha-Hydroxyalprazolam + D-glucuronate | cytosol | - | 1116129.3.2309_56.peg | -
Desmethylalfentanil Glucuronide (AM14 Glucuronide) beta-glucuronidase | Desmethylalfentanil Glucuronide (AM14 Glucuronide) + Water => Desmethylalfentanil (AM14) + D-glucuronate + proton | cytosol | - | 1116129.3.2309_56.peg | -
AM1c-glucuronide (cyclosporine) beta-glucuronidase | AM1c-glucuronide (cyclosporine) + Water => AM1c (cyclosporine) + D-glucuronate | cytosol | - | 1116129.3.2309_56.peg | -
N-(4-Hydroxyphenyl)Propanamide Glucuronide (AM5 Glucuronide) beta-glucuronidase | N-(4-Hydroxyphenyl)Propanamide Glucuronide (AM5 Glucuronide) + Water => N-(4-Hydroxyphenyl)Propanamide (AM5) + D-glucuronate + proton | cytosol | - | 1116129.3.2309_56.peg | -
Desmethylnoralfentanil Glucuronide (AM6 Glucuronide) beta-glucuronidase | Desmethylnoralfentanil Glucuronide (AM6 Glucuronide) + Water => Desmethylnoralfentanil (AM6) + D-glucuronate + proton | cytosol | - | 1116129.3.2309_56.peg | -
Carboxylamiodarone Glucuronide (M19) beta-glucuronidase | Carboxylamiodarone Glucuronide (M19) + Water => Carboxylamiodarone (M12) + D-glucuronate + proton | cytosol | - | 1116129.3.2309_56.peg | -
Amiodarone Glucuronide (M16) beta-glucuronidase | Amiodarone Glucuronide (M16) + Water => Amiodarone + D-glucuronate + proton | cytosol | - | 1116129.3.2309_56.peg | -
Amantadine M6 Glucuronide beta-glucuronidase | Amantadine M6 Glucuronide + Water => Oxidation Product Of M3 M6 + D-glucuronate | cytosol | - | 1116129.3.2309_56.peg | -
4-Aminobenzoylglycine Glucuronide beta-glucuronidase | 4-Aminobenzoylglycine Glucuronide + Water => 4-Aminobenzoylglycine + D-glucuronate | cytosol | - | 1116129.3.2309_56.peg | -
atorvastatin-acyl-glucuronide / G2 beta-glucuronidase | atorvastatin-acyl-glucuronide / G2 => atorvastatin-lactone + D-glucuronate | cytosol | - | 1116129.3.2309_56.peg | -
atorvastatin-ether-glucuronide -G1 beta-glucuronidase | atorvastatin-ether-glucuronide -G1 + 2 Water => atorvastatin-acid + 2 D-glucuronate | cytosol | - | 1116129.3.2309_56.peg | -
atorvastatin-lactone-ether-glucuronide / G3 beta-glucuronidase | atorvastatin-lactone-ether-glucuronide / G3 + Water => atorvastatin-lactone + D-glucuronate | cytosol | - | 1116129.3.2309_56.peg | -
Bis-(P-Hydroxy-Phenyl)-Pyridyl-2-Methane Glucuronide beta-glucuronidase | Bis-(P-Hydroxy-Phenyl)-Pyridyl-2-Methane Glucuronide + Water => (Bis-(P-Hydroxyphenyl)-Pyridyl-2-Methane + D-glucuronate + proton | cytosol | - | 1116129.3.2309_56.peg | -
BILR M10 beta-glucuronidase | BILR M10 + Water => BILR 355 + D-glucuronate + proton | cytosol | - | 1116129.3.2309_56.peg | -
BILR M12 beta-glucuronidase | BILR M12 + Water => BILR M7 + D-glucuronate + proton | cytosol | - | 1116129.3.2309_56.peg | -
BILR M15 beta-glucuronidase | BILR M15 + Water => BILR M14 + D-glucuronate + proton | cytosol | - | 1116129.3.2309_56.peg | -
BILR M16 beta-glucuronidase | BILR M16 + Water => BILR 355 + D-glucuronate + proton | cytosol | - | 1116129.3.2309_56.peg | -
Bosentan Glucuronide beta-glucuronidase | Bosentan Glucuronide + Water => Bosentan + D-glucuronate + proton | cytosol | - | 1116129.3.2309_56.peg | -
Benzoic Acid Glucuronide beta-glucuronidase | Benzoic Acid Glucuronide + Water => benzoate + D-glucuronate + proton | cytosol | - | 1116129.3.2309_56.peg | -
Chloramphenicol Microbiota nitroreduction, periplasmatic | Chloramphenicol [periplasm] + proton [cytosol] + Nicotinamide adenine dinucleotide phosphate - reduced [cytosol] <=> Water [cytosol] + Nicotinamide adenine dinucleotide phosphate [cytosol] + Nitrosochloramphenicol [periplasm] | several | - | - | -
S-carboxy ibuprofen beta-glucuronidase | S-carboxy ibuprofen glucuronide + Water => S-carboxy ibuprofen + D-glucuronate + proton | cytosol | - | 1116129.3.2309_56.peg | -
Carbamazepine Glucuronide beta-glucuronidase | Carbamazepine Glucuronide + Water => Carbamazepine + D-glucuronate | cytosol | - | 1116129.3.2309_56.peg | -
Cytochrome Cbb3 oxidase (Ubiquinol), periplasmatic | 4 proton [cytosol] + 0.5 O2 [cytosol] + Ubiquinol-8 [cytosol] => Water [cytosol] + 4 proton [periplasm] + Ubiquinone-8 [cytosol] | several | - | - | -
CD6168 Glucuronide beta-glucuronidase | CD6168 Glucuronide + Water => CD6168 + D-glucuronate + 2 proton | cytosol | - | 1116129.3.2309_56.peg | -
Chloramphenicol 3-Glucuronide beta-glucuronidase | Chloramphenicol 3-Glucuronide + Water => Chloramphenicol + D-glucuronate | cytosol | - | 1116129.3.2309_56.peg | -
Carboxycelecoxib Glucuronide beta-glucuronidase | Carboxycelecoxib Glucuronide + Water => Carboxycelecoxib + D-glucuronate + proton | cytosol | - | 1116129.3.2309_56.peg | -
Celecoxib Glucuronide beta-glucuronidase | Celecoxib Glucuronide + Water => Celecoxib + D-glucuronate | cytosol | - | 1116129.3.2309_56.peg | -
Clopidogrel Acyl-Beta-D-Glucuronide beta-glucuronidase | Clopidogrel Acyl-Beta-D-Glucuronide + Water => Clopidogrel Carboxylic Acid + D-glucuronate | cytosol | - | 1116129.3.2309_56.peg | -
cerivastatin-M1-glucuronide beta-glucuronidase | cerivastatin-M1-glucuronide + Water => cerivastatin-M1 + D-glucuronate | cytosol | - | 1116129.3.2309_56.peg | -
cerivastatin-M23-glucuronide beta-glucuronidase | cerivastatin-M23-glucuronide + Water => cerivastatin-M23 + D-glucuronate | cytosol | - | 1116129.3.2309_56.peg | -
Clonazepam Microbiota nitroreduction, periplasmatic | Clonazepam [periplasm] + 3 proton [cytosol] + 3 Nicotinamide adenine dinucleotide phosphate - reduced [cytosol] <=> 7-Aminoclonazepam [periplasm] + 2 Water [cytosol] + 3 Nicotinamide adenine dinucleotide phosphate [cytosol] | several | - | - | -
Deaminated Amiodarone Glucuronide (M14) beta-glucuronidase | Deaminated Amiodarone Glucuronide (M14) + Water => Deaminated Amiodarone (M5) + D-glucuronate | cytosol | - | 1116129.3.2309_56.peg | -
Diclofenac Acyl Glucuronide beta-glucuronidase | Diclofenac Acyl Glucuronide + Water => Diclofenac + D-glucuronate + proton | cytosol | - | 1116129.3.2309_56.peg | -
Di-N-Desethylamiodarone Glucuronide Conjugate (DDEA_Glc) beta-glucuronidase | Di-N-Desethylamiodarone Glucuronide Conjugate (DDEA_Glc) + Water => Di-N-Desethylamiodarone (DDEA) + D-glucuronate | cytosol | - | 1116129.3.2309_56.peg | -
Desmethylastemozole Glucuronide beta-glucuronidase | Desmethylastemozole Glucuronide + Water => Desmethylastemizole + D-glucuronate | cytosol | - | 1116129.3.2309_56.peg | -
Digoxin 16-Glucuronide beta-glucuronidase | Digoxin 16-Glucuronide + Water => Digoxin + D-glucuronate + proton | cytosol | - | 1116129.3.2309_56.peg | -
Deleobuvir Glucuronide beta-glucuronidase | Deleobuvir Glucuronide + Water => Deleobuvir + D-glucuronate + 2 proton | cytosol | - | 1116129.3.2309_56.peg | -
Donepezil Metabolite M11 beta-glucuronidase | Donepezil Metabolite M11 + Water => 6-O-Desmethyldonepezil + D-glucuronate | cytosol | - | 1116129.3.2309_56.peg | -
Donepezil Metabolite M12 beta-glucuronidase | Donepezil Metabolite M12 + Water => 5-O-Desmethyl Donepezil + D-glucuronate | cytosol | - | 1116129.3.2309_56.peg | -
Donepezil Metabolite M13 beta-glucuronidase | Donepezil Metabolite M13 + Water => Donepezil Metabolite M9 + D-glucuronate | cytosol | - | 1116129.3.2309_56.peg | -
Donepezil Metabolite M14 beta-glucuronidase | Donepezil Metabolite M14 + Water => Donepezil Metabolite M9 + D-glucuronate | cytosol | - | 1116129.3.2309_56.peg | -
Etravarine Dihydroxylated Glucuronide beta-glucuronidase | Etravarine Dihydroxylated Glucuronide + Water => Etravarine Dihydroxylated (M4, M5, M6) + D-glucuronate + proton | cytosol | - | 1116129.3.2309_56.peg | -
Dihydroxyvoriconazole Glucuronide beta-glucuronidase | Dihydroxyvoriconazole Glucuronide + Water => Dihydroxyvoriconazole + D-glucuronate + proton | cytosol | - | 1116129.3.2309_56.peg | -
Dextrorphan O-Glucuronide beta-glucuronidase | Dextrorphan O-Glucuronide + Water => Dextrorphan + D-glucuronate + proton | cytosol | - | 1116129.3.2309_56.peg | -
Efavirenz Glucuronide beta-glucuronidase | Efavirenz Glucuronide + Water => Efavirenz + D-glucuronate + proton | cytosol | - | 1116129.3.2309_56.peg | -
Eltrombopag Glucuronide (M2) beta-glucuronidase | Eltrombopag Glucuronide (M2) + Water => Eltrombopag + D-glucuronate + proton | cytosol | - | 1116129.3.2309_56.peg | -
Eltrombopag M4 (Glucuronide Conjugate) beta-glucuronidase | Eltrombopag M4 (Glucuronide Conjugate) + Water => D-glucuronate + proton + Sb_Y (Intermediate Of M4) | cytosol | - | 1116129.3.2309_56.peg | -
Estradiol-17-glucuronide beta-glucuronidase | 17beta-estradiol 3-glucosiduronic acid + Water => Estradiol c + D-glucuronate + proton | cytosol | - | 1116129.3.2309_56.peg | -
Estriol-16-glucuronide beta-glucuronidase | 16-Glucuronide-estriol + Water => Estriol c + D-glucuronate + proton | cytosol | - | 1116129.3.2309_56.peg | -
Estrone-3-glucuronide beta-glucuronidase | estrone 3-glucosiduronic acid + Water => Estrone cytosol + D-glucuronate + proton | cytosol | - | 1116129.3.2309_56.peg | -
Ezetimibe Glucuronide beta-glucuronidase | Ezetimibe Glucuronide + Water => Ezetimibe + D-glucuronate | cytosol | - | 1116129.3.2309_56.peg | -
Cytosine Deaminase (5-Fluorocytosine) | 5-Fluorocytosine + Water + proton => 5-Fluorouracil + Ammonium | cytosol | - | 1116129.3.794.peg | -
Cytosine Deaminase (5-Fluorocytosine), periplasmatic | 5-Fluorocytosine + Water + proton => 5-Fluorouracil + Ammonium | periplasm | - | - | -
fluvstatin-glucuronide beta-glucuronidase | fluvstatin-glucuronide + Water => fluvastatin + D-glucuronate | cytosol | - | 1116129.3.2309_56.peg | -
des-isopropyl-dihydro-fluvastatin-tetranor-glucuronide beta-glucuronidase | des-isopropyl-dihydro-fluvastatin-tetranor-glucuronide + Water => des-isopropyl-dihydro-fluvastatin-tetranor + D-glucuronate | cytosol | - | 1116129.3.2309_56.peg | -
Galantamine Glucuronide beta-glucuronidase | Galantamine Glucuronide + Water => D-glucuronate + Galantamine | cytosol | - | 1116129.3.2309_56.peg | -
Gemfibrozil 1-O-Beta-Glucuronide beta-glucuronidase | Gemfibrozil 1-O-Beta-Glucuronide + Water => D-glucuronate + Gemfibrozil + proton | cytosol | - | 1116129.3.2309_56.peg | -
M3 Glucuronide beta-glucuronidase | M3 Glucuronide + Water => D-glucuronate + Gemfibrozil M3 (Benzoic Acid Metabolite) + proton | cytosol | - | 1116129.3.2309_56.peg | -
M2 Glucuronide beta-glucuronidase | M2 Glucuronide + Water => D-glucuronate + Gemfibrozil M2 (Benzyl Alcohol Metabolite) + proton | cytosol | - | 1116129.3.2309_56.peg | -
M1 Glucuronide beta-glucuronidase | M1 Glucuronide + Water => D-glucuronate + Gemfibrozil M1 (4-Ring Hydroxylated Metabolite) + proton | cytosol | - | 1116129.3.2309_56.peg | -
glucuronide-thiomethyl-acetaminophen conjugate beta-glucuronidase | glucuronide-thiomethyl-acetaminophen conjugate + Water => D-glucuronate + thiomethyl-conjugate-acetaminophen | cytosol | - | 1116129.3.2309_56.peg | -
H+/K+ Gastric/Non-Gastric P-ATPase And ABC ATPase, periplasmatic | ATP [cytosol] + Water [cytosol] + potassium [periplasm] => ADP [cytosol] + proton [periplasm] + potassium [cytosol] + hydrogenphosphate [cytosol] | several | 3.6.3.10, 3.6.3.12 | - | -
Hesperetin 3 7-Diglucuronide beta-glucuronidase | Water + Hesperetin 3,7-Diglucuronide => D-glucuronate + Hesperetin 7-O-Glucuronide (Aglycone Of Hesperidin) | cytosol | - | 1116129.3.2309_56.peg | -
Hesperetin 7-O-Glucuronide (Aglycone Of Hesperidin) beta-glucuronidase | Water + Hesperetin 7-O-Glucuronide (Aglycone Of Hesperidin) => D-glucuronate + Hesperetin | cytosol | - | 1116129.3.2309_56.peg | -
Hesperetin 3 7-Diglucuronide beta-glucuronidase | Water + Hesperetin 3,7-Diglucuronide => D-glucuronate + Hesperetin 3-O-Glucuronide (Aglycone Of Hesperidin) | cytosol | - | 1116129.3.2309_56.peg | -
Hesperetin 3-O-Glucuronide (Aglycone Of Hesperidin) beta-glucuronidase | Water + Hesperetin 3-O-Glucuronide (Aglycone Of Hesperidin) => D-glucuronate + Hesperetin | cytosol | - | 1116129.3.2309_56.peg | -
Hesperetin 3-O-Glucuronide 7-Sulfate beta-glucuronidase | Water + Hesperetin 3-O-Glucuronide 7-Sulfate => D-glucuronate + proton + Hesperetin 7-O-Sulfate | cytosol | - | 1116129.3.2309_56.peg | -
Hesperetin 7-O-Glucuronide 3-Sulfate beta-glucuronidase | Water + Hesperetin 7-O-Glucuronide 3-Sulfate => D-glucuronate + proton + Hesperetin 3-O-Sulfate | cytosol | - | 1116129.3.2309_56.peg | -
ibuprofen acyl glucuronide beta-glucuronidase | Water + ibuprofen acyl glucuronide => D-glucuronate + proton + ibuprofen-S | cytosol | - | 1116129.3.2309_56.peg | -
Indomethacin Glucuronide beta-glucuronidase | Water + Indomethacin Glucuronide => D-glucuronate + proton + Indomethacin | cytosol | - | 1116129.3.2309_56.peg | -
Indanyl Glucuronide M1 beta-glucuronidase | Water + Indanyl Glucuronide M1 => D-glucuronate + proton + Indinavir | cytosol | - | 1116129.3.2309_56.peg | -
5-aminosalicylic acid acetylation | Acetyl-CoA + Isoniazid <=> N-Acetylisoniazid + Coenzyme A | cytosol | - | 1116129.3.2090_48.peg | -
Isosorbide 5-Mononitrate 2-Beta-D-Glucuronide beta-glucuronidase | Water + Isosorbide 5-Mononitrate 2-Beta-D-Glucuronide => D-glucuronate + Isosorbide 5-Mononitrate | cytosol | - | 1116129.3.2309_56.peg | -
Ketoprofen Glucuronide beta-glucuronidase | Water + Ketoprofen Glucuronide => D-glucuronate + proton + Ketoprofen (2-(3-Benzoylphenyl)Propionic Acid) | cytosol | - | 1116129.3.2309_56.peg | -
Losartan-N1-glucuronide beta-glucuronidase | Water + Losartan-N1-glucuronide => D-glucuronate + proton + Losartan | cytosol | - | 1116129.3.2309_56.peg | -
Losartan-M4 (glucuronide derivative) beta-glucuronidase | Water + Losartan-M4 (glucuronide derivative) => D-glucuronate + proton + Losartan-E3174/ losartan-M6 | cytosol | - | 1116129.3.2309_56.peg | -
Losartan-N2-glucuronide / Losartan-M7 beta-glucuronidase | Water + Losartan-N2-glucuronide / Losartan-M7 => D-glucuronate + proton + Losartan | cytosol | - | 1116129.3.2309_56.peg | -
Midazolam-glucuronide beta-glucuronidase | Water + Midazolam-Glucuronide => D-glucuronate + proton + Midazolam | cytosol | - | 1116129.3.2309_56.peg | -
Midazolam Glucuronide beta-glucuronidase | Water + Midazolam Glucuronide => D-glucuronate + Midazolam | cytosol | - | 1116129.3.2309_56.peg | -
Misonidazole Glucuronide beta-glucuronidase | Water + Misonidazole Glucuronide => D-glucuronate + Misonidazole | cytosol | - | 1116129.3.2309_56.peg | -
Morphine 3-Glucuronide beta-glucuronidase | Water + Morphine 3-Glucuronide => D-glucuronate + proton + Morphine | cytosol | - | 1116129.3.2309_56.peg | -
Morphine 6-Glucuronide beta-glucuronidase | Water + Morphine 6-Glucuronide => D-glucuronate + proton + Morphine | cytosol | - | 1116129.3.2309_56.peg | -
Metronidazole Beta-D-Glucuronide beta-glucuronidase | Water + Metronidazole Beta-D-Glucuronide => D-glucuronate + Metronidazole | cytosol | - | 1116129.3.2309_56.peg | -
Nisoldipine (M5) Glucuronide beta-glucuronidase | Water + Nisoldipine (M5) Glucuronide => D-glucuronate + proton + Nisoldipine (M5) | cytosol | - | 1116129.3.2309_56.peg | -
Norverapamil Glucuronide beta-glucuronidase | Water + proton + Norverapamil Glucuronide => D-glucuronate + Norverapamil | cytosol | - | 1116129.3.2309_56.peg | -
beta-glucuronidase reaction product export Norverapamil, periplasmatic | Norverapamil [cytosol] => Norverapamil [periplasm] | several | - | - | -
Nitrazepam Microbiota nitroreduction, periplasmatic | 3 proton [periplasm] + 3 Nicotinamide adenine dinucleotide phosphate - reduced [cytosol] + Nitrazepam, Benzalin, Neozepam [periplasm] <=> 7-Amino Nitrozepam [periplasm] + 2 Water [periplasm] + 3 Nicotinamide adenine dinucleotide phosphate [cytosol] | several | - | - | -
N-Hydroxylated Phenacetin Glucuronide beta-glucuronidase | N-Hydroxylated Phenacetin Glucuronide + Water => N-Hydroxylated Phenacetin + D-glucuronate | cytosol | - | 1116129.3.2309_56.peg | -
O-Desmethylepigalantamine Glucuronide beta-glucuronidase | Water + O-Desmethylepigalantamine Glucuronide => D-glucuronate + O-Desmethylepigalantamine | cytosol | - | 1116129.3.2309_56.peg | -
O-Desmethylgalantamine Glucuronide beta-glucuronidase | Water + O-Desmethylgalantamine Glucuronide => D-glucuronate + O-Desmethylgalantamine | cytosol | - | 1116129.3.2309_56.peg | -
Etravarine Monohydroxylated Glucuronide (M7) beta-glucuronidase | Water + Etravarine Monohydroxylated Glucuronide (M7) => D-glucuronate + proton + Etravarine Monohydroxylated (M1, M2, M3) | cytosol | - | 1116129.3.2309_56.peg | -
Phenobarbital O-Glucuronide beta-glucuronidase | Water + Phenobarbital O-Glucuronide => D-glucuronate + P-Hydroxyphenobarbital | cytosol | - | 1116129.3.2309_56.peg | -
3-(3-Hydroxyphenyl)Propionate Glucuronide beta-glucuronidase | Water + 3-(3-Hydroxyphenyl)Propionate Glucuronide => D-glucuronate + p-hydroxyphenylpropionic acid | cytosol | - | 1116129.3.2309_56.peg | -
Phenacetin Glucuronide beta-glucuronidase | Water + Phenacetin Glucuronide => N-Hydroxylated Phenacetin + D-glucuronate | cytosol | - | 1116129.3.2309_56.peg | -
Probenecid Acyl Beta-D-Glucuronide beta-glucuronidase | Water + Probenecid Acyl Beta-D-Glucuronide => D-glucuronate + proton + Probenecid | cytosol | - | 1116129.3.2309_56.peg | -
Prontosil Glucuronide beta-glucuronidase | Water + Prontosil Glucuronide => D-glucuronate + Prontosil | cytosol | - | 1116129.3.2309_56.peg | -
Propranolol Glucuronide beta-glucuronidase | Water + Propranolol Glucuronide => D-glucuronate + Propranolol | cytosol | - | 1116129.3.2309_56.peg | -
Paroxetine Mii Glucuronide beta-glucuronidase | Water + Paroxetine Mii Glucuronide => D-glucuronate + proton + Paroxetine Mii | cytosol | - | 1116129.3.2309_56.peg | -
Paroxetine Mi Glucuronide beta-glucuronidase | Water + Paroxetine Mi Glucuronide => D-glucuronate + proton + Paroxetine Mi | cytosol | - | 1116129.3.2309_56.peg | -
pitavastatin-glucuronide beta-glucuronidase | 2 Water + pitavastatin-glucuronide => 2 D-glucuronate + 2 proton + pitavastatin | cytosol | - | 1116129.3.2309_56.peg | -
pravastatin glucuronide beta-glucuronidase | Water + pravastatin glucuronide => D-glucuronate + pravastatin | cytosol | - | 1116129.3.2309_56.peg | -
Lactam N-Glucuronide Of R406 beta-glucuronidase | Water + Lactam N-Glucuronide Of R406 => D-glucuronate + proton + R406 | cytosol | - | 1116129.3.2309_56.peg | -
Glucuronide R529 beta-glucuronidase | Water + Glucuronide R529 => D-glucuronate + proton + R529 | cytosol | - | 1116129.3.2309_56.peg | -
Regorafenib-glucuronide beta-glucuronidase | Water + regorafenib-N-ß-glucuronide => D-glucuronate + proton + Regorafenib | cytosol | - | 1116129.3.2309_56.peg | -
Repaglinide Acyl-Beta-D-Glucuronide beta-glucuronidase | Water + Repaglinide Acyl-Beta-D-Glucuronide => D-glucuronate + proton + Repaglinide | cytosol | - | 1116129.3.2309_56.peg | -
SKF 104557 Carbamyl Glucuronide beta-glucuronidase | Water + SKF 104557 Carbamyl Glucuronide => Carbon dioxide + D-glucuronate + proton + SKF 104557 (N-Despropyl Ropinirole) | cytosol | - | 1116129.3.2309_56.peg | -
SKF 96990 Glucuronide beta-glucuronidase | Water + SKF 96990 Glucuronide => D-glucuronate + SKF 96990 | cytosol | - | 1116129.3.2309_56.peg | -
SKF 89124 Glucuronide beta-glucuronidase | Water + SKF 89124 Glucuronide => D-glucuronate + Hydroxy Ropinirole | cytosol | - | 1116129.3.2309_56.peg | -
rosuvastatin-glucuronide beta-glucuronidase | 2 Water + rosuvastatin-glucuronide => 2 D-glucuronate + 2 proton + rosuvastatin | cytosol | - | 1116129.3.2309_56.peg | -
R-6-Hydroxywarfarin Glucuronate beta-glucuronidase | R-6-Hydroxywarfarin Glucuronate + Water => R-6-Hydroxywarfarin + D-glucuronate + 2 proton | cytosol | - | 1116129.3.2309_56.peg | -
R-7-Hydroxy Warfarin Glucuronate beta-glucuronidase | R-7-Hydroxy Warfarin Glucuronate + Water => R-7-Hydroxywarfarin + D-glucuronate + 2 proton | cytosol | - | 1116129.3.2309_56.peg | -
R-8-Hydroxywarfarin Glucuronate beta-glucuronidase | R-8-Hydroxywarfarin Glucuronate + Water => R-8-Hydroxywarfarin + D-glucuronate + 2 proton | cytosol | - | 1116129.3.2309_56.peg | -
SCH 488128 beta-glucuronidase | Water + SCH 488128 => Ezetimibe + D-glucuronate | cytosol | - | 1116129.3.2309_56.peg | -
SCH 57871 Glucuronide beta-glucuronidase | Water + SCH 57871 Glucuronide => D-glucuronate + SCH 57871 | cytosol | - | 1116129.3.2309_56.peg | -
Selenate reductase (2-demethylmenaquinone), periplasmatic | 2-Demethylmenaquinol 8 [cytosol] + selenate [periplasm] => 2-Demethylmenaquinone 8 [cytosol] + Water [periplasm] + selenite [periplasm] | several | - | - | -
Selenate reductase (Menaquinol), periplasmatic | Menaquinol 8 [cytosol] + selenate [periplasm] => Water [periplasm] + Menaquinone 8 [cytosol] + selenite [periplasm] | several | - | - | -
Nw 1689 Acyl Glucuronide beta-glucuronidase | Water + Nw 1689 Acyl Glucuronide => D-glucuronate + proton + Nw 1689 (N-Dealkylated Safinamide) | cytosol | - | 1116129.3.2309_56.peg | -
Sulfathiazole Glucuronide beta-glucuronidase | Water + Sulfathiazole Glucuronide => D-glucuronate + Sulfathiazole | cytosol | - | 1116129.3.2309_56.peg | -
simvastatin-acyl-glucuronide beta-glucuronidase | Water + simvastatin-acyl-glucuronide => D-glucuronate + proton + simvastatin dihydroxy acid form | cytosol | - | 1116129.3.2309_56.peg | -
2-Sulfamoylacetylphenol Glucuronide beta-glucuronidase | Water + 2-Sulfamoylacetylphenol Glucuronide => D-glucuronate + proton + 2-Sulfamoylacetylphenol | cytosol | - | 1116129.3.2309_56.peg | -
SN38 glucuronide beta-glucuronidase | Water + SN38 glucuronide => D-glucuronate + proton + SN-38 | cytosol | - | 1116129.3.2309_56.peg | -
Sulfinpyrazone Glucuronide beta-glucuronidase | Water + Sulfinpyrazone Glucuronide => D-glucuronate + Sulfinpyrazone | cytosol | - | 1116129.3.2309_56.peg | -
Sulfinpyrazone Sulfone Glucuronide beta-glucuronidase | Water + Sulfinpyrazone Sulfone Glucuronide => D-glucuronate + Sulfinpyrazone Sulfone | cytosol | - | 1116129.3.2309_56.peg | -
Sitagliptin M3 (Ether Glucuronide Conjugate Of A Hydroxylated Derivative) beta-glucuronidase | Water + Sitagliptin M3 (Ether Glucuronide Conjugate Of A Hydroxylated Derivative) => D-glucuronate + Sitagliptin | cytosol | - | 1116129.3.2309_56.peg | -
Sitagliptin M4 (N-Carbomyl Glucuronide Conjugate) beta-glucuronidase | Water + proton + Sitagliptin M4 (N-Carbomyl Glucuronide Conjugate) => Carbon dioxide + D-glucuronate + Sitagliptin | cytosol | - | 1116129.3.2309_56.peg | -
S-4-Hydroxywarfarin Glucuronate beta-glucuronidase | S-4-Hydroxywarfarin Glucuronate + Water => S-4-Hydroxywarfarin + D-glucuronate + 2 proton | cytosol | - | 1116129.3.2309_56.peg | -
S-6-Hydroxywarfarin Glucuronate beta-glucuronidase | S-6-Hydroxywarfarin Glucuronate + Water => S-6-Hydroxywarfarin + D-glucuronate + 2 proton | cytosol | - | 1116129.3.2309_56.peg | -
N-(2-Methyl-3-Chlorophenyl)-Anthranilic Acid beta-glucuronidase | Water + N-(2-Methyl-3-Chlorophenyl)-Anthranilic Acid => D-glucuronate + proton + Tolfenamic Acid | cytosol | - | 1116129.3.2309_56.peg | -
Troglitazone Glucuronide beta-glucuronidase | Water + Troglitazone Glucuronide => D-glucuronate + Troglitazone | cytosol | - | 1116129.3.2309_56.peg | -
NAD(P) transhydrogenase, periplasmatic | 2 proton [periplasm] + Nicotinamide adenine dinucleotide - reduced [cytosol] + Nicotinamide adenine dinucleotide phosphate [cytosol] => 2 proton [cytosol] + Nicotinamide adenine dinucleotide [cytosol] + Nicotinamide adenine dinucleotide phosphate - reduced [cytosol] | several | 1.6.1.1 | - | -
N-(2-Hydroxymethyl-3-Chlorophenyl)-Anthranilic Acid beta-glucuronidase | Water + N-(2-Hydroxymethyl-3-Chlorophenyl)-Anthranilic Acid => D-glucuronate + proton + Tolfenamic Acid 2 | cytosol | - | 1116129.3.2309_56.peg | -
N-(2-Hydroxymethyl-3-Chloro-4-Hydroxyphenyl)-Anthranilic Acid beta-glucuronidase | Water + N-(2-Hydroxymethyl-3-Chloro-4-Hydroxyphenyl)-Anthranilic Acid => D-glucuronate + proton + Tolfenamic Acid 2A | cytosol | - | 1116129.3.2309_56.peg | -
N-(2-Formyl-3-Chlorophenyl) Anthranilic Acid beta-glucuronidase | Water + N-(2-Formyl-3-Chlorophenyl) Anthranilic Acid => D-glucuronate + proton + Tolfenamic Acid 3 | cytosol | - | 1116129.3.2309_56.peg | -
Tolfenamic Acid M4A beta-glucuronidase | Water + Tolfenamic Acid M4A => D-glucuronate + proton + Tolfenamic Acid 1A | cytosol | - | 1116129.3.2309_56.peg | -
N-(2-Methyl-3- Chloro-4-Hydroxyphenyl)-Anthranilic Acid beta-glucuronidase | Water + N-(2-Methyl-3- Chloro-4-Hydroxyphenyl)-Anthranilic Acid => D-glucuronate + proton + Tolfenamic Acid 1A | cytosol | - | 1116129.3.2309_56.peg | -
Tolfenamic Acid M5A beta-glucuronidase | Water + Tolfenamic Acid M5A => D-glucuronate + Tolfenamic Acid 1B | cytosol | - | 1116129.3.2309_56.peg | -
Tolfenamic Acid M5B beta-glucuronidase | Water + Tolfenamic Acid M5B => D-glucuronate + N-(2-Methyl-3-Chloro-5-Hydroxyphenyl)-Anthranilic Acid | cytosol | - | 1116129.3.2309_56.peg | -
N-(2-Methyl-3-Chloro-5-Hydroxyphenyl)-Anthranilic Acid beta-glucuronidase | Water + N-(2-Methyl-3-Chloro-5-Hydroxyphenyl)-Anthranilic Acid => D-glucuronate + proton + Tolfenamic Acid 1B | cytosol | - | 1116129.3.2309_56.peg | -
N-(2-Carboxy-3-Chlorophenyl)-Anthranilic Acid beta-glucuronidase | Water + N-(2-Carboxy-3-Chlorophenyl)-Anthranilic Acid => D-glucuronate + proton + Tolfenamic Acid 4 | cytosol | - | 1116129.3.2309_56.peg | -
N-(2-Methyl-3-Chloro-4-Metoxyphenyl)-Anthranilic Acid beta-glucuronidase | Water + N-(2-Methyl-3-Chloro-4-Metoxyphenyl)-Anthranilic Acid => D-glucuronate + proton + Tolfenamic Acid 1X | cytosol | - | 1116129.3.2309_56.peg | -
Telmisartan Glucuronide beta-glucuronidase | Water + Telmisartan Glucuronide => D-glucuronate + proton + Telmisartan | cytosol | - | 1116129.3.2309_56.peg | -
Tolcapone N-Acetyl Amino Glucuronide beta-glucuronidase | Water + Tolcapone N-Acetyl Amino Glucuronide => D-glucuronate + Tolcapone N-Acetyl Amino Metabolite | cytosol | - | 1116129.3.2309_56.peg | -
Tolcapone Amine Glucuronide beta-glucuronidase | Water + Tolcapone Amine Glucuronide => D-glucuronate + Tolcapone Amine Derivative | cytosol | - | 1116129.3.2309_56.peg | -
Tolcapone 3-Beta-D-Glucuronide beta-glucuronidase | Water + Tolcapone 3-Beta-D-Glucuronide => D-glucuronate + Tolcapone | cytosol | - | 1116129.3.2309_56.peg | -
Tempol 1-O-Glucuronide And 4-O-Glucoside beta-glucuronidase | Water + Tempol 1-O-Glucuronide And 4-O-Glucoside => D-glucuronate + proton + Tempol 4-O-Glucoside | cytosol | - | 1116129.3.2309_56.peg | -
Tempol 4-O-Glucuronide beta-glucuronidase | Water + Tempol 4-O-Glucuronide => D-glucuronate + proton + Tempol Hydroxylamine | cytosol | - | 1116129.3.2309_56.peg | -
thiomethyl-sulphoxide-acetaminophen-glucuronide beta-glucuronidase | Water + thiomethyl-sulphoxide-acetaminophen-glucuronide => D-glucuronate + thiomethyl-sulphoxide-conjugate-acetaminophen | cytosol | - | 1116129.3.2309_56.peg | -
Eltrombopag M3 (Glucuronide Conjugate) beta-glucuronidase | 2 S-Adenosyl-L-homocysteine + Eltrombopag M3 (Glucuronide Conjugate) + 4 proton + 2 Nicotinamide adenine dinucleotide - reduced => 2 S-Adenosyl-L-methionine + D-glucuronate + 2 Nicotinamide adenine dinucleotide + Sb-611855 (Intermediate Of M3) | cytosol | - | 1116129.3.2309_56.peg | -
glucuronide-conjugate of 3-methoxy-acetaminophen beta-glucuronidase | S-Adenosyl-L-methionine + glucuronide-conjugate of 3-methoxy-acetaminophen + Water => 3-methoxy-acetaminophen + S-Adenosyl-L-homocysteine + D-glucuronate + proton | cytosol | - | 1116129.3.2309_56.peg | -